One subsystem of Path2Models BMID000000140371, a genome-scale metabolic model of Nostoc punctiforme (strain ATCC 29133 / PCC 73102): 32 reactions and 64 genes.
The model assigns no subsystems; reactions are grouped by the KEGG pathway of their KEGG reaction, so a group may be only a fragment of its pathway. Arrows are two-way because the pipeline did not curate directions.

- D-fructofuranose 1,6-bisphosphate(4-) <-> D-glyceraldehyde 3-phosphate + glycerone phosphate in the intracellular. D-fructose-1,6-bisphosphate D-glyceraldehyde-3-phosphate-lyase (glycerone-phosphate-forming) (EC 4.1.2.13), encoded by Npun_F5584 or Npun_R0192 or MetaCyc_GJNP_187_MONOMER or MetaCyc_GJNP_5449_MONOMER.
- pyruvate + D-glyceraldehyde 3-phosphate <-> 2-dehydro-3-deoxy-6-phosphonato-D-gluconate(3-) in the intracellular. 2-dehydro-3-deoxy-D-gluconate-6-phosphate D-glyceraldehyde-3-phosphate-lyase (EC 4.1.2.-, 4.1.2.14), encoded by Npun_F2718 or MetaCyc_GJNP_2627_MONOMER.
- H(+) + 2-dehydro-3-deoxy-6-phosphonato-D-gluconate(3-) + ADP <-> ATP + 2-dehydro-3-deoxy-D-gluconate in the intracellular. ATP:2-dehydro-3-deoxy-D-gluconate 6-phosphotransferase (EC 2.7.1.45), no gene assigned.
- H2O + 2-dehydro-3-deoxy-6-phosphonato-D-gluconate(3-) <-> 6-phosphonatooxy-D-gluconate in the intracellular. 6-Phospho-D-gluconate hydro-lyase(2-dehydro-3-deoxy-6-phospho-D-gluconate-forming) (EC 4.2.1.12), encoded by MetaCyc_GJNP_3652_MONOMER.
- CO(2) + D-ribulose 5-phosphate(2-) + NADPH <-> 6-phosphonatooxy-D-gluconate + NADP(+) in the intracellular. 6-phospho-D-gluconate:NADP+ 2-oxidoreductase (decarboxylating) (EC 1.1.1.-, 1.1.1.44), encoded by Npun_F2977 or Npun_F3303 or Npun_R6307 or MetaCyc_GJNP_2908_MONOMER or MetaCyc_GJNP_3198_MONOMER or MetaCyc_GJNP_6174_MONOMER or MetaCyc_GJNP_2189_MONOMER.
- H2O + 6-O-phosphono-D-glucono-1,5-lactone <-> H(+) + 6-phosphonatooxy-D-gluconate in the intracellular. 6-Phospho-D-glucono-1,5-lactone lactonohydrolase (EC 3.1.1.31), encoded by Npun_R2520 or MetaCyc_GJNP_2440_MONOMER.
- H(+) + 6-phosphonatooxy-D-gluconate + ADP <-> ATP + D-gluconate in the intracellular. ATP:D-Gluconate 6-phosphotransferase (EC 2.7.1.12), encoded by Npun_R5331 or MetaCyc_GJNP_5203_MONOMER.
- H2O + D-glucono-1,5-lactone <-> H(+) + D-gluconate in the intracellular. D-Glucono-1,5-lactone lactonohydrolase (EC 3.1.1.17), encoded by Npun_F1780 or Npun_R3108 or Npun_R6059 or MetaCyc_GJNP_1741_MONOMER or MetaCyc_GJNP_3021_MONOMER or MetaCyc_GJNP_5929_MONOMER.
- H(+) + 6-phospho-2-dehydro-D-gluconate(3-) + NADPH <-> 6-phosphonatooxy-D-gluconate + NADP(+) in the intracellular. 6-phospho-D-gluconate:NADP+ 2-oxidoreductase (EC 1.1.1.43), encoded by MetaCyc_GJNP_5091_MONOMER.
- H(+) + 6-O-phosphono-D-glucono-1,5-lactone + NADPH <-> NADP(+) + beta-D-glucose 6-phosphate(2-) in the intracellular. D-glucose-6-phosphate:NADP+ 1-oxidoreductase (EC 1.1.1.49), encoded by Npun_F2978 or Npun_F3304 or Npun_F4025 or MetaCyc_GJNP_2909_MONOMER or MetaCyc_GJNP_3199_MONOMER or MetaCyc_GJNP_3894_MONOMER.
- alpha-D-glucose 6-phosphate(2-) <-> beta-D-glucose 6-phosphate(2-) in the intracellular. alpha-D-Glucose 6-phosphate ketol-isomerase (EC 5.1.3.15, 5.3.1.9), encoded by Npun_F3925.
- H(+) + D-glucono-1,5-lactone + NADPH <-> beta-D-glucose + NADP(+) in the intracellular. beta-D-Glucose:NADP+ 1-oxoreductase (EC 1.1.1.119, 1.1.1.47), encoded by Npun_F1792 or Npun_F2211 or MetaCyc_GJNP_415_MONOMER.
- H(+) + NADH(2-) + D-glucono-1,5-lactone <-> beta-D-glucose + NAD(+) in the intracellular. beta-D-Glucose:NAD+ 1-oxoreductase (EC 1.1.1.118, 1.1.1.47), encoded by Npun_F1792 or Npun_F2211.
- beta-D-glucose + dioxygen <-> hydrogen peroxide + D-glucono-1,5-lactone in the intracellular. beta-D-Glucose:oxygen 1-oxidoreductase (EC 1.1.3.4, 1.1.3.5), encoded by Npun_F1792 or Npun_F2211.
- AH2 + D-glucono-1,5-lactone <-> D-glucopyranose + an oxidized electron acceptor in the intracellular. D-glucose:acceptor 1-oxidoreductase (EC 1.1.99.10, 1.1.99.35), encoded by MetaCyc_GJNP_415_MONOMER.
- H2O + NADP(+) + D-glyceraldehyde 3-phosphate <-> 2 H(+) + 3-phospho-D-glycerate + NADPH in the intracellular. D-glyceraldehyde 3-phosphate:NADP+ oxidoreductase (EC 1.2.1.9), encoded by MetaCyc_GJNP_31_MONOMER.
- D-glyceraldehyde 3-phosphate + acetaldehyde <-> 2-deoxy-D-ribofuranose 5-phosphate(2-) in the intracellular. 2-deoxy-D-ribose-5-phosphate acetaldehyde-lyase (D-glyceraldehyde-3-phosphate-forming) (EC 4.1.2.4), encoded by Npun_F4344 or MetaCyc_GJNP_4212_MONOMER.
- H(+) + 2-deoxy-D-ribofuranose 5-phosphate(2-) + ADP <-> ATP + Deoxyribose in the intracellular. R02750 (EC 2.7.1.15), encoded by Npun_R2732.
- 2-deoxy-alpha-D-ribose 1-phosphate(2-) <-> 2-deoxy-D-ribofuranose 5-phosphate(2-) in the intracellular. 2-deoxy-D-ribose 1-phosphate 1,5-phosphomutase (EC 5.4.2.7), no gene assigned.
- sedoheptulose 7-phosphate(2-) + D-glyceraldehyde 3-phosphate <-> D-xylulose 5-phosphate(2-) + D-ribose 5-phosphate in the intracellular. Sedoheptulose-7-phosphate:D-glyceraldehyde-3-phosphate glycolaldehyde transferase (EC 2.2.1.1), encoded by Npun_R4557 or MetaCyc_GJNP_4264_MONOMER or MetaCyc_GJNP_4433_MONOMER.
- H(+) + AMP + 5-phosphoribosyl diphosphate <-> ATP + D-ribose 5-phosphate in the intracellular. ATP:D-ribose-5-phosphate diphosphotransferase (EC 2.7.6.1), encoded by Npun_F2374 or MetaCyc_GJNP_2298_MONOMER.
- H(+) + ADP + D-ribose 5-phosphate <-> ATP + beta-D-ribose in the intracellular. ATP:D-ribose 5-phosphotransferase (EC 2.7.1.15), encoded by Npun_R2732.
- D-ribulose 5-phosphate(2-) <-> D-ribose 5-phosphate in the intracellular. D-ribose-5-phosphate aldose-ketose-isomerase (EC 5.3.1.20, 5.3.1.6), encoded by Npun_F4016 or Npun_R1123 or MetaCyc_GJNP_1101_MONOMER.
- D-xylulose 5-phosphate(2-) <-> D-ribulose 5-phosphate(2-) in the intracellular. D-Ribulose-5-phosphate 3-epimerase (EC 5.1.3.1), encoded by Npun_F1541 or MetaCyc_GJNP_1508_MONOMER.
- D-xylulose 5-phosphate(2-) + D-erythrose 4-phosphate(2-) <-> D-glyceraldehyde 3-phosphate + beta-D-fructofuranose 6-phosphate(2-) in the intracellular. D-Fructose 6-phosphate:D-glyceraldehyde-3-phosphate glycolaldehyde transferase (EC 2.2.1.1), encoded by Npun_R4557 or MetaCyc_GJNP_4264_MONOMER or MetaCyc_GJNP_4433_MONOMER.
- D-erythrose 4-phosphate(2-) + beta-D-fructofuranose 6-phosphate(2-) <-> sedoheptulose 7-phosphate(2-) + D-glyceraldehyde 3-phosphate in the intracellular. sedoheptulose-7-phosphate:D-glyceraldehyde-3-phosphate glyceronetransferase (EC 2.2.1.2), encoded by Npun_F4024 or Npun_F5864 or Npun_R0029 or MetaCyc_GJNP_29_MONOMER or MetaCyc_GJNP_3893_MONOMER or MetaCyc_GJNP_5734_MONOMER.
- H2O + acetyl phosphate(2-) + D-glyceraldehyde 3-phosphate <-> D-xylulose 5-phosphate(2-) + phosphate in the intracellular. D-Xylulose 5-phosphate D-glyceraldehyde-3-phosphate-lyase (adding phosphate; acetyl-phosphate-forming) (EC 4.1.2.22, 4.1.2.9), encoded by Npun_F1951 or MetaCyc_GJNP_3612_MONOMER.
- H(+) + D-fructofuranose 1,6-bisphosphate(4-) + ADP <-> ATP + beta-D-fructofuranose 6-phosphate(2-) in the intracellular. ATP:D-fructose-6-phosphate 1-phosphotransferase (EC 2.7.1.11), encoded by Npun_R0482 or Npun_F3917 or Npun_F4023 or MetaCyc_GJNP_475_MONOMER.
- H2O + D-fructofuranose 1,6-bisphosphate(4-) <-> beta-D-fructofuranose 6-phosphate(2-) + phosphate in the intracellular. D-Fructose-1,6-bisphosphate 1-phosphohydrolase (EC 3.1.3.11), encoded by Npun_F3917 or Npun_F4023 or Npun_R0482 or MetaCyc_GJNP_3788_MONOMER or MetaCyc_GJNP_3892_MONOMER.
- beta-D-fructofuranose 6-phosphate(2-) <-> alpha-D-glucose 6-phosphate(2-) in the intracellular. alpha-D-Glucose 6-phosphate ketol-isomerase (EC 5.3.1.9), encoded by Npun_F3925 or MetaCyc_GJNP_3796_MONOMER.
- H(+) + AMP + D-fructofuranose 1,6-bisphosphate(4-) <-> ADP + beta-D-fructofuranose 6-phosphate(2-) in the intracellular. ADP:D-fructose-6-phosphate 1-phosphotransferase (EC 2.7.1.146), encoded by Npun_F3917 or Npun_F4023 or Npun_R0482.
- H(+) + 6-phospho-2-dehydro-D-gluconate(3-) + ADP <-> ATP + 2-dehydro-D-gluconate in the intracellular. ATP:2-dehydro-D-gluconate 6-phosphate (EC 2.7.1.13), no gene assigned.

Subsystem: Pentose phosphate pathway